Pathway: Carbon fixation pathways in prokaryotes - Lysinibacillus sp. SGAir0095
KEGG pathway lyg00720
Organism: Lysinibacillus sp. SGAir0095 (Prokaryotes > Bacteria > Bacilli > Lysinibacillus)
The steps and any description are KEGG's general ones. This genome's genes are matched to them by orthology.
Class: Metabolism > Energy metabolism

Carbon fixation is an important pathway for autotrophs living in various environments. Plants and cyanobacteria fix CO2 as organic compounds using solar energy mainly by the reductive pentose phosphate cycle (also called Calvin cycle, Calvin-Benson cycle, or Calvin-Benson-Bassham cycle). There are, at least, five additional carbon fixation pathways known to exist in autotrophic bacteria and archaea, which differ in reducing compounds, energy source, and oxygen sensitivity of enzymes. (i) The reductive citric acid cycle (Arnon-Buchanan cycle) is found in microaerophiles and anaerobes, such as green sulfur bacteria. In one complete turn of this cycle, four molecules of CO2 are fixed by the enzymes that are sensitive to oxygen, resulting in the production of one molecule of oxaloacetate, which is itself an intermediate of the cycle. (ii) The reductive acetyl-CoA pathway (Wood-Ljungdahl pathway) is found in strictly anaerobic bacteria and archaea (Proteobacteria, Planctomycetes, Spirochaetes, and Euryarchaeota), some of which are methane-forming. A bifunctional enzyme, carbon monoxide dehydrogenase/acetyl-CoA synthase, catalyzes the reactions from CO2 to CO and from CO2 to a methyl group, and then to generate acetyl-CoA. (iii) The 3-hydroxypropionate bicycle is found in some green non-sulphur bacteria of the family Chloroflexaceae. In one complete turn of this bicycle, three molecules of bicarbonate are converted into one molecule of pyruvate. In addition, this bicycle provides the secondary benefit of useful intermediates for biosynthesis: acetyl-CoA, glyoxylate, and succinyl-CoA. (iv) The hydroxypropionate-hydroxybutyrate cycle is found in aerobic Crenarchaeota, Acidianus, Metallosphaera, and Sulfolobales. Some of the intermediates and the carboxylation reactions are the same as in the 3-hydroxypropionate bicycle. One complete turn of this cycle generates two molecules of acetyl-CoA, one of which is reutilized in the the cycle and the other is removed for cell material biosynthesis. (v) The dicarboxylate-hydroxybutyrate cycle was named after its intermediates: succinate (a kind of dicarboxylate) and hydroxybutyrate. This cycle has been found only in Ignicoccus hospitals, a strictly anaerobic hyperthermophilic archaea. Recent genome study suggests that this cycle may exist in Desulfurococcales (to which Ignicoccus belongs) and Thermoproteales (a taxon close to the origin of archaea). The first half of the cycle, from acetyl-CoA to succinate-CoA, corresponds to the reductive citric acid cycle and the latter half of the cycle, from succinate-CoA to two molecules of acetyl-CoA, corresponds to the hydroxypropionate-hydroxybutyrate cycle.

Reductive citrate cycle (Arnon-Buchanan cycle) (module M00173, partly present):
1. Acetyl-CoA => Pyruvate. 2 Reduced ferredoxin + Acetyl-CoA + CO2 + 2 H+ <=> 2 Oxidized ferredoxin + Pyruvate + CoA (R01196, EC 1.2.7.11). Catalysed by 2-oxoglutarate/2-oxoacid ferredoxin oxidoreductase subunit alpha: C1N55_07330; 2-oxoglutarate/2-oxoacid ferredoxin oxidoreductase subunit beta: C1N55_07335.
2. Pyruvate => Phosphoenolpyruvate. Reaction R00199 or R00206. No gene is listed for this step.
3. Phosphoenolpyruvate => Oxaloacetate. Reaction R00345. No gene is listed for this step.
* Alternative to steps 2-3: Pyruvate => Oxaloacetate. ATP + Pyruvate + HCO3- <=> ADP + Orthophosphate + Oxaloacetate (R00344, EC 6.4.1.1). Catalysed by pyruvate carboxylase: pyc (C1N55_05605).
4. Oxaloacetate => (S)-Malate. (S)-Malate + NAD+ <=> Oxaloacetate + NADH + H+ (R00342, EC 1.1.1.37). Catalysed by malate dehydrogenase: mdh (C1N55_14065).
5. (S)-Malate <=> Fumarate. (S)-Malate <=> Fumarate + H2O (R01082, EC 4.2.1.2). Catalysed by fumarate hydratase, class I: C1N55_17250; fumarate hydratase, class II: fumC (C1N55_00925).
6. Fumarate <=> Succinate. Quinone + Succinate <=> Hydroquinone + Fumarate (R02164, EC 1.3.5.1). Catalysed by succinate dehydrogenase flavoprotein subunit: C1N55_13735; succinate dehydrogenase iron-sulfur subunit: C1N55_13730; succinate dehydrogenase cytochrome b subunit: C1N55_13740.
7. Succinate => Succinyl-CoA. ATP + Succinate + CoA <=> ADP + Orthophosphate + Succinyl-CoA (R00405, EC 6.2.1.5). Catalysed by succinyl-CoA synthetase alpha subunit: C1N55_06170; succinyl-CoA synthetase beta subunit: C1N55_06165.
8. Succinyl-CoA => 2-Oxoglutarate. 2 Reduced ferredoxin + Succinyl-CoA + CO2 + 2 H+ <=> 2 Oxidized ferredoxin + 2-Oxoglutarate + CoA (R01197, EC 1.2.7.11, 1.2.7.3). Catalysed by 2-oxoglutarate/2-oxoacid ferredoxin oxidoreductase subunit alpha: C1N55_07330; 2-oxoglutarate/2-oxoacid ferredoxin oxidoreductase subunit beta: C1N55_07335.
9. 2-Oxoglutarate => Isocitrate. Isocitrate + NADP+ <=> 2-Oxoglutarate + CO2 + NADPH + H+ (R00267, EC 1.1.1.42). Catalysed by isocitrate dehydrogenase: C1N55_14070.
10. Isocitrate => cis-Aconitate. Isocitrate <=> cis-Aconitate + H2O (R01900, EC 4.2.1.3). Catalysed by aconitate hydratase: acnA (C1N55_10660).
11. cis-Aconitate => Citrate. Citrate <=> cis-Aconitate + H2O (R01325, EC 4.2.1.3). Catalysed by aconitate hydratase: acnA.
12. Citrate => (3S)-Citryl-CoA. Reaction R01322. No gene is listed for this step.
13. (3S)-Citryl-CoA => Oxaloacetate + Acetyl-CoA. Reaction R00354. No gene is listed for this step.

Further reactions:
* Acetyl-CoA => Malonyl-CoA. ATP + Acetyl-CoA + HCO3- <=> ADP + Orthophosphate + Malonyl-CoA (R00742, EC 6.4.1.2). Catalysed by acetyl-CoA carboxylase, biotin carboxylase subunit: accC (C1N55_11850), C1N55_16375; acetyl-CoA carboxylase carboxyl transferase subunit alpha: C1N55_14100; acetyl-CoA carboxylase carboxyl transferase subunit beta: C1N55_14105; acetyl-CoA carboxylase biotin carboxyl carrier protein: C1N55_11855, C1N55_16370.
* (S)-Methylmalonyl-CoA => (R)-Methylmalonyl-CoA. (R)-Methylmalonyl-CoA <=> (S)-Methylmalonyl-CoA (R02765, EC 5.1.99.1). Catalysed by methylmalonyl-CoA/ethylmalonyl-CoA epimerase: mce (C1N55_11670).
* (R)-Methylmalonyl-CoA <=> Succinyl-CoA (R00833, EC 5.4.99.2). Catalysed by methylmalonyl-CoA mutase: C1N55_11690, C1N55_11695.
* Acetoacetyl-CoA => Acetyl-CoA. 2 Acetyl-CoA <=> CoA + Acetoacetyl-CoA (R00238, EC 2.3.1.9). Catalysed by acetyl-CoA C-acetyltransferase: C1N55_10080, C1N55_11040, C1N55_07980, C1N55_04125.
* Formate + Tetrahydrofolate => 10-Formyltetrahydrofolate. Tetrahydrofolate + Formate + ATP <=> ADP + Orthophosphate + 10-Formyltetrahydrofolate (R00943, EC 6.3.4.3). Catalysed by formate--tetrahydrofolate ligase: C1N55_08680.
* 10-Formyltetrahydrofolate => 5,10-Methenyltetrahydrofolate. 5,10-Methenyltetrahydrofolate + H2O <=> 10-Formyltetrahydrofolate + H+ (R01655, EC 3.5.4.9). Catalysed by methylenetetrahydrofolate dehydrogenase (NADP+) / methenyltetrahydrofolate cyclohydrolase: C1N55_11815.
* 5,10-Methenyltetrahydrofolate => 5,10-Methylenetetrahydrofolate. 5,10-Methylenetetrahydrofolate + NADP+ <=> 5,10-Methenyltetrahydrofolate + NADPH (R01220, EC 1.5.1.5). Catalysed by methylenetetrahydrofolate dehydrogenase (NADP+) / methenyltetrahydrofolate cyclohydrolase: C1N55_11815.
* Acetate => Acetyl-CoA. ATP + Acetate + CoA <=> AMP + Diphosphate + Acetyl-CoA (R00235, EC 6.2.1.1). Catalysed by acetyl-CoA synthetase: C1N55_14200, C1N55_14285.
